# Cardiolipin Biosynthesis CL(18:2(9Z,12Z)/18:2(9Z,12Z)/20:4(5Z,8Z,11Z,14Z)/20:5(5Z,8Z,11Z,14Z,17Z)) (SMP0217740)

Organism: Homo sapiens
Category: Metabolite Pathway / Metabolic

## Summary
Cardiolipin (CL) is an important component of the inner mitochondrial membrane where it constitutes about 20% of the total lipid composition. It is essential for the optimal function of numerous enzymes that are involved in mitochondrial energy metabolism (Wikipedia). Cardiolipin biosynthesis occurs mainly in the mitochondria, but there also exists an alternative synthesis route for CDP-diacylglycerol that takes place in the endoplasmic reticulum. This second route may supplement this pathway. All membrane-localized enzymes are coloured dark green in the image. First, dihydroxyacetone phosphate (or glycerone phosphate) from glycolysis is used by the cytosolic enzyme glycerol-3-phosphate dehydrogenase [NAD(+)] to synthesize sn-glycerol 3-phosphate. Second, the mitochondrial outer membrane enzyme glycerol-3-phosphate acyltransferase esterifies an acyl-group to the sn-1 position of sn-glycerol 3-phosphate to form 1-acyl-sn-glycerol 3-phosphate (lysophosphatidic acid or LPA). Third, the enzyme 1-acyl-sn-glycerol-3-phosphate acyltransferase converts LPA into phosphatidic acid (PA or 1,2-diacyl-sn-glycerol 3-phosphate) by esterifying an acyl-group to the sn-2 position of the glycerol backbone. PA is then transferred to the inner mitochondrial membrane to continue cardiolipin synthesis. Fourth, magnesium-dependent phosphatidate cytidylyltransferase catalyzes the conversion of PA into CDP-diacylglycerol. Fifth, CDP-diacylglycerol--glycerol-3-phosphate 3-phosphatidyltransferase synthesizes phosphatidylglycerophosphate (PGP). Sixth, phosphatidylglycerophosphatase and protein-tyrosine phosphatase dephosphorylates PGP to form phosphatidylglycerol (PG). Last, cardiolipin synthase catalyzes the synthesis of cardiolipin by transferring a phosphatidyl group from a second CDP-diacylglycerol to PG. It requires a divalent metal cation cofactor.

## References
PMID 16678169, PMID 21173190, PMID 22409430, PMID 18238778, PMID 24549054, PMID 7772607, PMID 14702039, PMID 17974005